# Benzoate degradation - Burkholderia sp. THE68
KEGG pathway burt00362
Organism: Burkholderia sp. THE68 (Prokaryotes > Bacteria > Betaproteobacteria > Burkholderia)
Derived from the reference map by orthology, which does not show that the pathway is active here.
Only part of this genome's gene assignments is listed here.
Class: Metabolism > Xenobiotics biodegradation and metabolism

[Catechol ortho-cleavage, catechol => 3-oxoadipate (module M00568, complete in this genome)]
1. Catechol => cis,cis-Muconate. Catechol + Oxygen <=> cis,cis-Muconate (R00817, EC 1.13.11.1). Catalysed by catechol 1,2-dioxygenase: catA_1 (BTHE68_33080), catA_2 (BTHE68_46910), catA_3 (BTHE68_66560).
2. cis,cis-Muconate <=> (S)-5-Oxo-2,5-dihydrofuran-2-acetate (R06989, EC 5.5.1.1). Catalysed by muconate cycloisomerase: catB_1 (BTHE68_33090), catB_2 (BTHE68_66540).
3. (S)-5-Oxo-2,5-dihydrofuran-2-acetate <=> 2-Oxo-2,3-dihydrofuran-5-acetate (R06990, EC 5.3.3.4). Catalysed by muconolactone D-isomerase: catC_1 (BTHE68_33070), catC_2 (BTHE68_66530).
4. 2-Oxo-2,3-dihydrofuran-5-acetate => 3-Oxoadipate. Reaction R02991.

[Further reactions]
Benzene => Phenol. Benzene + Oxygen + NADH + H+ <=> Phenol + NAD+ + H2O (R10042, EC 1.14.13.244). Catalysed by phenol/toluene 2-monooxygenase (NADH) P3/A3: mphN (BTHE68_46880); phenol/toluene 2-monooxygenase (NADH) P1/A1: mphL (BTHE68_46860); phenol/toluene 2-monooxygenase (NADH) P4/A4: mphO (BTHE68_46890); phenol/toluene 2-monooxygenase (NADH) P5/A5: mphP (BTHE68_46900).
Phenol => Catechol. Phenol + Oxygen + NADH + H+ <=> Catechol + NAD+ + H2O (R10043, EC 1.14.13.244). Catalysed by phenol/toluene 2-monooxygenase (NADH) P3/A3: mphN; phenol/toluene 2-monooxygenase (NADH) P1/A1: mphL; phenol/toluene 2-monooxygenase (NADH) P4/A4: mphO; phenol/toluene 2-monooxygenase (NADH) P5/A5: mphP.
Cyclohexane-1-carboxylate => trans-4-Hydroxycyclohexanecarboxylate. Cyclohexane-1-carboxylate + 2 Reduced ferredoxin + Oxygen + 2 H+ <=> trans-4-Hydroxycyclohexanecarboxylate + 2 Oxidized ferredoxin + H2O (R13327, EC 1.14.15.40). Catalysed by 3-phenylpropionate/trans-cinnamate dioxygenase ferredoxin reductase component: BTHE68_57100, BTHE68_70010; cyclohexane-1-carboxylate 4-trans-hydroxylase: BTHE68_44820.
4-Hydroxy-2-oxopentanoate => Acetaldehyde + Pyruvate. Acetaldehyde + Pyruvate <=> 4-Hydroxy-2-oxopentanoate (R00750, EC 4.1.3.39). Catalysed by 4-hydroxy 2-oxovalerate aldolase: mhpE (BTHE68_57050).
Acetaldehyde <=> Acetyl-CoA. Acetaldehyde + CoA + NAD+ <=> Acetyl-CoA + NADH + H+ (R00228, EC 1.2.1.10). Catalysed by acetaldehyde dehydrogenase: mhpF (BTHE68_57040).
2-Maleylacetate => 3-Oxoadipate. 3-Oxoadipate + NAD+ <=> 2-Maleylacetate + NADH + H+ (R02988, EC 1.3.1.32). Catalysed by maleylacetate reductase: macA_1 (BTHE68_53810), macA_2 (BTHE68_62760).
3-Oxoadipate => 3-Oxoadipyl-CoA. Succinyl-CoA + 3-Oxoadipate <=> Succinate + 3-Oxoadipyl-CoA (R02990, EC 2.8.3.6). Catalysed by 3-oxoadipate CoA-transferase, alpha subunit: pcaI (BTHE68_10140).
3-Oxoadipyl-CoA => Succinyl-CoA + Acetyl-CoA. Succinyl-CoA + Acetyl-CoA <=> CoA + 3-Oxoadipyl-CoA (R00829, EC 2.3.1.174). Catalysed by 3-oxoadipyl-CoA thiolase: pcaF (BTHE68_10160), paaJ (BTHE68_13260).
2-Maleylacetate => 3-Oxoadipate. 3-Oxoadipate + NADP+ <=> 2-Maleylacetate + NADPH + H+ (R02989, EC 1.3.1.32). Catalysed by maleylacetate reductase: macA_1, macA_2.
3,4-Dihydroxybenzoate => 3-Carboxy-cis,cis-muconate. 3,4-Dihydroxybenzoate + Oxygen <=> 3-Carboxy-cis,cis-muconate (R01631, EC 1.13.11.3). Catalysed by protocatechuate 3,4-dioxygenase, alpha subunit: pcaG (BTHE68_29710); protocatechuate 3,4-dioxygenase, beta subunit: pcaH (BTHE68_29720).
3-Carboxy-cis,cis-muconate => 2-Carboxy-2,5-dihydro-5-oxofuran-2-acetate. 2-Carboxy-2,5-dihydro-5-oxofuran-2-acetate <=> 3-Carboxy-cis,cis-muconate (R03307, EC 5.5.1.2). Catalysed by 3-carboxy-cis,cis-muconate cycloisomerase: pcaB_1 (BTHE68_10170), pcaB_2 (BTHE68_59960).
2-Carboxy-2,5-dihydro-5-oxofuran-2-acetate <=> 2-Oxo-2,3-dihydrofuran-5-acetate. 2-Carboxy-2,5-dihydro-5-oxofuran-2-acetate <=> 2-Oxo-2,3-dihydrofuran-5-acetate + CO2 (R03470, EC 4.1.1.44). Catalysed by 4-carboxymuconolactone decarboxylase: pcaC_1 (BTHE68_10190).
4-Hydroxybenzoate <=> 3,4-Dihydroxybenzoate. 4-Hydroxybenzoate + Oxygen + NADPH + H+ <=> 3,4-Dihydroxybenzoate + NADP+ + H2O (R01298, EC 1.14.13.2). Catalysed by p-hydroxybenzoate 3-monooxygenase: pobA (BTHE68_32690).
3-Hydroxypimeloyl-CoA => 3-Oxopimeloyl-CoA. 3-Hydroxypimeloyl-CoA + NAD+ <=> 3-Oxopimeloyl-CoA + NADH + H+ (R05305, EC 1.1.1.35). Catalysed by 3-hydroxyacyl-CoA dehydrogenase: BTHE68_02920, BTHE68_12410.
Glutaryl-CoA => Crotonoyl-CoA. Glutaryl-CoA + Electron-transferring flavoprotein <=> Crotonoyl-CoA + Reduced electron-transferring flavoprotein + CO2 (R02488, EC 1.3.8.6). Catalysed by glutaryl-CoA dehydrogenase: BTHE68_20480.
Acetoacetyl-CoA => Acetyl-CoA. 2 Acetyl-CoA <=> CoA + Acetoacetyl-CoA (R00238, EC 2.3.1.9). Catalysed by acetyl-CoA C-acetyltransferase: phbA_1 (BTHE68_14050).
2,3-Dihydroxybenzoate => 3-Carboxy-2-hydroxymuconate semialdehyde. 2,3-Dihydroxybenzoate + Oxygen <=> 3-Carboxy-2-hydroxymuconate semialdehyde (R01507, EC 1.13.11.14). Catalysed by 2,3-dihydroxy-p-cumate/2,3-dihydroxybenzoate 3,4-dioxygenase: BTHE68_57010.
3-Carboxy-2-hydroxymuconate semialdehyde => 2-Hydroxymuconate semialdehyde. 2-Hydroxymuconate semialdehyde + CO2 <=> 3-Carboxy-2-hydroxymuconate semialdehyde (R02763, EC 4.1.1.-). Catalysed by HCOMODA/2-hydroxy-3-carboxy-muconic semialdehyde decarboxylase: BTHE68_57020.
(1E)-4-Oxobut-1-ene-1,2,4-tricarboxylate => 4-Carboxy-4-hydroxy-2-oxoadipate. 4-Carboxy-4-hydroxy-2-oxoadipate <=> (1E)-4-Oxobut-1-ene-1,2,4-tricarboxylate + H2O (R04478, EC 4.2.1.83). Catalysed by 4-oxalmesaconate hydratase: fldW_1 (BTHE68_47980), fldW_2 (BTHE68_66400), fldW_3 (BTHE68_70330).
Benzoate => (1R,6S)-1,6-Dihydroxycyclohexa-2,4-diene-1-carboxylate. Benzoate + NADH + H+ + Oxygen <=> (1R,6S)-1,6-Dihydroxycyclohexa-2,4-diene-1-carboxylate + NAD+ (R05621, EC 1.14.12.10). Catalysed by benzoate/toluate 1,2-dioxygenase reductase component: xylZ (BTHE68_66590).
(1R,6S)-1,6-Dihydroxycyclohexa-2,4-diene-1-carboxylate => Catechol. (1R,6S)-1,6-Dihydroxycyclohexa-2,4-diene-1-carboxylate + NAD+ <=> Catechol + NADH + CO2 + H+ (R00813, EC 1.3.1.25). Catalysed by dihydroxycyclohexadiene carboxylate dehydrogenase: benD (BTHE68_66600).
Benzoate => (1R,6S)-1,6-Dihydroxycyclohexa-2,4-diene-1-carboxylate. Benzoate + NADPH + H+ + Oxygen <=> (1R,6S)-1,6-Dihydroxycyclohexa-2,4-diene-1-carboxylate + NADP+ (R05622, EC 1.14.12.10). Catalysed by benzoate/toluate 1,2-dioxygenase reductase component: xylZ.

[Modules complete in this genome]
Benzoate degradation, benzoate => catechol / methylbenzoate => methylcatechol (M00551)
Catechol ortho-cleavage, catechol => 3-oxoadipate (M00568)
